One subsystem of AGORA2 Helicobacter pylori Hp P 1b, a genome-scale metabolic model of Helicobacter pylori Hp P 1b, version 2.01: 12 reactions and 13 genes.
Reactions are grouped by the subsystem they have in other AGORA2 strains.

- 5-Hydroxyisourate + H2O ⇌ 5-Hydroxy-2-oxo-4-ureido-2,5-dihydro-1H-imidazole-5-carboxylate + H+ in the cytoplasm. 5-Hydroxyisourate amidohydrolase, encoded by AYS57_RS04250 or AYS57_RS02520 or WP_000406676.1 or WP_000924881.1.
- Adenosine + H2O + H+ → Inosine + Ammonium in the cytoplasm. Adenosine Deaminase (EC 3.5.4.4), encoded by WP_000087152.1. Rhea 24411; KEGG R01560; MetaNetX MNXR95432.
- Inosine + phosphate ⇌ Hypoxanthine + alpha-D-Ribose 1-phosphate in the cytoplasm. Purine-Nucleoside Phosphorylase (Inosine) (EC 2.4.2.1, 2.4.2.15), encoded by AYS57_RS06945 or WP_000923011.1 or WP_000725385.1 or WP_000187668.1 or WP_000453286.1. Rhea 27649; KEGG R01863; MetaNetX MNXR103347.
- Deoxyinosine + phosphate ⇌ 2-Deoxy-D-ribose 1-phosphate + Hypoxanthine in the cytoplasm. Purine-Nucleoside Phosphorylase (Deoxyinosine) (EC 2.4.2.1, 2.4.2.4), encoded by AYS57_RS06945 or WP_000187668.1 or WP_000725385.1 or WP_000923011.1. Rhea 27753; KEGG R02748; MetaNetX MNXR103348.
- 2-deoxyadenosine + phosphate ⇌ 2-Deoxy-D-ribose 1-phosphate + Adenine in the cytoplasm. Purine-Nucleoside Phosphorylase (Deoxyadenosine) (EC 2.4.2.1), encoded by AYS57_RS06945 or WP_000923011.1 or WP_000187668.1 or WP_000725385.1. Rhea 27745; KEGG R02557; MetaNetX MNXR103344.
- Deoxyguanosine + phosphate ⇌ 2-Deoxy-D-ribose 1-phosphate + Guanine in the cytoplasm. Purine-Nucleoside Phosphorylase (Deoxyguanosine) (EC 2.4.2.1, 2.4.2.4), encoded by AYS57_RS06945 or WP_000725385.1 or WP_000187668.1 or WP_000923011.1. Rhea 27741; KEGG R01969; MetaNetX MNXR103346.
- Guanine + H2O + H+ → Ammonium + Xanthine in the cytoplasm. Guanine Deaminase (EC 3.5.4.3), encoded by WP_000087152.1. Rhea 14668; KEGG R01676; MetaNetX MNXR100464.
- Diphosphate + Xanthosine 5-phosphate ⇌ 5-Phospho-alpha-D-ribose 1-diphosphate + Xanthine in the cytoplasm. Xanthine phosphoribosyltransferase, reversible (EC 2.4.2.22, 2.4.2.8), encoded by AYS57_RS04990. MetaNetX MNXR70076.
- Guanosine + phosphate ⇌ Guanine + alpha-D-Ribose 1-phosphate in the cytoplasm. Purine-Nucleoside Phosphorylase (Guanosine) (EC 2.4.2.1, 2.4.2.15), encoded by AYS57_RS06945 or WP_000923011.1 or WP_000187668.1 or WP_000725385.1 or WP_000453286.1. Rhea 13236; KEGG R02147; MetaNetX MNXR103345.
- Nebularine + phosphate ⇌ Purine + alpha-D-Ribose 1-phosphate in the cytoplasm. Purine nucleoside:orthophosphate ribosyltransferase, encoded by WP_000923011.1 or WP_000725385.1 or WP_000187668.1.
- 5-Ureido-4-imidazole carboxylate + H2O + 2 H+ ⇌ 4-Amino-5-imidazolecarboxylic acid + CO2 + Ammonium in the cytoplasm. 5-Ureido-4-imidazole carboxylate hydrolase, encoded by AYS57_RS01315 or WP_000827177.1.
- H2O + Ureidoglycine ⇌ Ammonium + (-)-Ureidoglycolate in the cytoplasm. Ureidoglycine aminohydrolase (EC 3.5.3.26), encoded by WP_000827177.1 or AYS57_RS01315. MetaNetX MNXR84385.

Genes: AYS57_RS04250, AYS57_RS02520, WP_000406676.1, WP_000924881.1, WP_000087152.1, WP_000923011.1, WP_000725385.1, WP_000187668.1, AYS57_RS06945, WP_000453286.1, AYS57_RS01315, WP_000827177.1, AYS57_RS04990

Subsystem: Purine catabolism